Cardiolipin Biosynthesis CL(i-13:0/a-13:0/i-18:0/i-17:0)[rac] (SMP0357709)

Organism: Homo sapiens
Category: Metabolite Pathway / Metabolic

Description
Cardiolipin (CL) is an important component of the inner mitochondrial membrane where it constitutes about 20% of the total lipid composition. It is essential for the optimal function of numerous enzymes that are involved in mitochondrial energy metabolism (Wikipedia). Cardiolipin biosynthesis occurs mainly in the mitochondria, but there also exists an alternative synthesis route for CDP-diacylglycerol that takes place in the endoplasmic reticulum. This second route may supplement this pathway. All membrane-localized enzymes are coloured dark green in the image. First, dihydroxyacetone phosphate (or glycerone phosphate) from glycolysis is used by the cytosolic enzyme glycerol-3-phosphate dehydrogenase [NAD(+)] to synthesize sn-glycerol 3-phosphate. Second, the mitochondrial outer membrane enzyme glycerol-3-phosphate acyltransferase esterifies an acyl-group to the sn-1 position of sn-glycerol 3-phosphate to form 1-acyl-sn-glycerol 3-phosphate (lysophosphatidic acid or LPA). Third, the enzyme 1-acyl-sn-glycerol-3-phosphate acyltransferase converts LPA into phosphatidic acid (PA or 1,2-diacyl-sn-glycerol 3-phosphate) by esterifying an acyl-group to the sn-2 position of the glycerol backbone. PA is then transferred to the inner mitochondrial membrane to continue cardiolipin synthesis. Fourth, magnesium-dependent phosphatidate cytidylyltransferase catalyzes the conversion of PA into CDP-diacylglycerol. Fifth, CDP-diacylglycerol--glycerol-3-phosphate 3-phosphatidyltransferase synthesizes phosphatidylglycerophosphate (PGP). Sixth, phosphatidylglycerophosphatase and protein-tyrosine phosphatase dephosphorylates PGP to form phosphatidylglycerol (PG). Last, cardiolipin synthase catalyzes the synthesis of cardiolipin by transferring a phosphatidyl group from a second CDP-diacylglycerol to PG. It requires a divalent metal cation cofactor.

Proteins
Glycerol-3-phosphate dehydrogenase [NAD(+)], cytoplasmic (GPD1, P21695); 1-Acyl-sn-glycerol-3-phosphate acyltransferase epsilon (AGPAT5, Q9NUQ2); Phosphatidate cytidylyltransferase 2 (CDS2, O95674); CDP-diacylglycerol--glycerol-3-phosphate 3-phosphatidyltransferase, mitochondrial (PGS1, Q32NB8); Phosphatidylglycerophosphatase and protein-tyrosine phosphatase 1 (PTPMT1, Q8WUK0); Cardiolipin synthase (CRLS1, Q9UJA2); Glycerol-3-phosphate acyltransferase

Genes in the diagram
GPAM

Metabolites
Anteisotridecanoyl-CoA; CDP-DG(i-13:0/a-13:0); CDP-DG(i-18:0/i-17:0); Coenzyme A; Cytidine monophosphate; Cytidine triphosphate; Dihydroxyacetone phosphate; Glycerol 3-phosphate; Hydrogen Ion; Isotridecanoyl-CoA; LysoPA(i-13:0/0:0); NAD; NADH; PA(i-13:0/a-13:0); PG(16:0/16:0); PGP(i-13:0/a-13:0); Phosphate; Pyrophosphate; Water

Reactions among these elements
1. Dihydroxyacetone phosphate + NADH => Glycerol 3-phosphate + NAD; catalyst: Glycerol-3-phosphate dehydrogenase [NAD(+)], cytoplasmic (GPD1)
2. Isotridecanoyl-CoA + Glycerol 3-phosphate => Coenzyme A + LysoPA(i-13:0/0:0); catalyst: Glycerol-3-phosphate acyltransferase (GPAM)
3. LysoPA(i-13:0/0:0) + Anteisotridecanoyl-CoA => PA(i-13:0/a-13:0) + Coenzyme A; catalyst: 1-Acyl-sn-glycerol-3-phosphate acyltransferase epsilon (AGPAT5)
4. Cytidine triphosphate + PA(i-13:0/a-13:0) => Pyrophosphate + CDP-DG(i-13:0/a-13:0); catalyst: Phosphatidate cytidylyltransferase 2 (CDS2)
5. CDP-DG(i-13:0/a-13:0) + Glycerol 3-phosphate => PGP(i-13:0/a-13:0) + Cytidine monophosphate; catalyst: CDP-diacylglycerol--glycerol-3-phosphate 3-phosphatidyltransferase, mitochondrial (PGS1)

References
PMID 16678169, PMID 21173190, PMID 22409430, PMID 16460752, PMID 24549054, PMID 7772607, PMID 14702039, PMID 17974005